357244.4 (emmamglass/PATHGENN): Porphyrin and chlorophyll metabolism
Organism: Orientia tsutsugamushi str. Boryong
17 reactions and 17 genes.
The model file names no subsystems; reactions are grouped by the subsystem or pathway that their identifiers have in BiGG, VMH, KEGG or MetaCyc, so a group may be only a fragment of its pathway.
Gene identifiers with a prefix, such as ncn:BZZ01_15460, appear to be sequence matches in KEGG and can belong to other species.

reaction | equation | compartment | EC | gene rule | PMID
rxn38136_c: (S)-4-Amino-5-oxopentanoate 4,5-aminomutase | L-Glutamate1-semialdehyde ⇌ 5-Aminolevulinate | cytosol | 5.4.3.8 | ncn:BZZ01_15460 | -
rxn28081_c: 5-Aminolevulinate hydro-lyase(adding 5-aminolevulinate and | 2 5-Aminolevulinate → Porphobilinogen + 2 H2O + H+ | cytosol | 4.2.1.24 | ots:OTBS_1224 | -
rxn30743_c: (4-[2-carboxyethyl]-3-[carboxymethyl]pyrrol-2-yl)methyltransferase (hydrolysing) | H2O + 4 Porphobilinogen → 4 NH3 + Hydroxymethylbilane | cytosol | 2.5.1.61, 4.3.1.8 | ots:OTBS_0843 | -
rxn31104_c: Hydroxymethylbilane hydro-lyase(cyclizing) | Hydroxymethylbilane ⇌ UroporphyrinogenIII + H2O | cytosol | 4.2.1.75 | peg:E5R92_04770 | -
rxn27432_c: Uroporphyrinogen Iii Decarboxylase | 4 H+ + UroporphyrinogenIII → 4 CO2 + CoproporphyrinogenIII | cytosol | 4.1.1.37 | ots:OTBS_1010 | -
rxn25989_c: Coproporphyrinogen Iii Oxidase | CoproporphyrinogenIII + O2 + 2 H+ → ProtoporphyrinogenIX + 2 H2O + 2 CO2 | cytosol | 1.3.3.3 | ots:OTBS_0188 | -
rxn32318_c: Coproporphyrinogen-Iii:S-Adenosyl-L-Methionine Oxidoreductase(Decarboxylating) | 2 S-Adenosyl-L-methionine + CoproporphyrinogenIII ⇌ 2 L-Methionine + 2 5'-Deoxyadenosine + 2 CO2 + ProtoporphyrinogenIX | cytosol | 1.3.98.3, 1.3.99.22 | amic:Ami3637_01080 | -
rxn24142_c: Adenosylcobinamide-Phosphate Synthase | (R)-1-Aminopropan-2-yl phosphate + Adenosylcobyric acid + ATP ⇌ Adenosyl cobinamide phosphate + ADP + Phosphate + H+ | cytosol | 6.3.1.10 | thv:ADU37_CDS17790 | -
rxn05054_c: adenosylcobyric acid:(R)-1-aminopropan-2-ol ligase (ADP-forming) | 1-Aminopropan-2-ol + ATP + Adenosylcobyric acid ⇌ Adenosyl cobinamide + ADP + Phosphate + H+ | cytosol | 6.3.1.10 | thv:ADU37_CDS17790 | -
rxn37661_c: Anaerobic Cobalt Chelatase | Co2+ + Sirohydrochlorin ⇌ Cobalt-precorrin 2 + 2 H+ | cytosol | 4.99.1.3 | kal:KALB_1452 | -
rxn38539_c: Magnesium-protoporphyrin IX chelatase | Mg + Protoporphyrin + H2O + ATP ⇌ Mg-protoporphyrin IX + ADP + Phosphate + 3 H+ | cytosol | 6.6.1.1 | fau:Fraau_1280 | -
rxn35415_c: RXN-10642 | UroporphyrinogenI + 4 H+ → CoproporphyrinogenI + 4 CO2 | cytosol | 4.1.1.37 | ots:OTBS_1010 | -
rxn07587_c: S-Adenosyl-L-Methionine:Cobalt-Precorrin-5B (C1)-Methyltransferase | Cobalt-precorrin 5B + S-Adenosyl-L-methionine ⇌ Cobalt-precorrin 6 + S-Adenosyl-homocysteine + H+ | cytosol | 2.1.1.195 | pth:PTH_0951 or fpa:FPR_29210 or fpr:FP2_02770 | -
rxn03150_c: alpha-ribazole 5-phosphate phosphatase | alpha-Ribazole 5'-phosphate + H2O → alpha-Ribazole + Phosphate | cytosol | 3.1.3.73 | kre:GWK63_00375 | -
rxn30378_c: FCLT | Fe2+ + Protoporphyrin ⇌ Heme + 2 H+ | cytosol | 4.99.1.1 | ots:OTBS_1009 | -
rxn38143_c: Heme O Biosynthesis | Farnesyldiphosphate + H2O + Heme ⇌ hemeO + PPi + H+ | cytosol | 2.5.1.- | ots:OTBS_1799 | -
rxn31826_c: Ferroxidase, Iron Ii:Oxygen Oxidoreductase | O2 + 4 H+ + 4 Fe2+ ⇌ 4 fe3 + 2 H2O | cytosol | 1.16.3.1 | ott:OTT_1964 | -

Genes: ncn:BZZ01_15460, peg:E5R92_04770, thv:ADU37_CDS17790, ots:OTBS_1224, kal:KALB_1452, fau:Fraau_1280, ots:OTBS_0188, amic:Ami3637_01080, ots:OTBS_1010, pth:PTH_0951, fpa:FPR_29210, fpr:FP2_02770, ots:OTBS_0843, kre:GWK63_00375, ots:OTBS_1009, ott:OTT_1964, ots:OTBS_1799